Lactobacillus paracasei strain DSM 20207 (Tjmoutinho/Lactobacillus): Fatty acid biosynthesis
Organism: Lacticaseibacillus paracasei
12 reactions and 5 genes.
The model file names no subsystems; reactions are grouped by the subsystem or pathway that their identifiers have in BiGG, VMH, KEGG or MetaCyc, so a group may be only a fragment of its pathway.

1. [Acyl-carrier-protein] acetyltransferase (rxn05458_c)
   CoA + H+ + hexadecanoyl-acp <=> Palmitoyl-CoA + ACP  (cytosol)
   Genes: 1597_._16_._peg_._2635

2. Malonyl-CoA:[acyl-carrier-protein] S-malonyltransferase (rxn05465_c), EC 2.3.1.39, 2.3.1.85, 2.3.1.86
   H+ + Malonyl-CoA + ACP <=> CoA + Malonyl-acyl-carrierprotein-  (cytosol)
   Genes: 1597_._16_._peg_._2635

3. butyryl-[acyl-carrier protein]:malonyl-[acyl-carrier-protein] C-acyltransferase (decarboxylating) (rxn05346_c), EC 2.3.1.179, 2.3.1.180, 2.3.1.41
   Butyryl-ACP + Malonyl-acyl-carrierprotein- => CO2 + 3-Oxohexanoyl-[acp] + ACP  (cytosol)
   Genes: 1597_._16_._peg_._2632 and 1597_._16_._peg_._2637

4. acetyl-CoA:[acyl-carrier-protein] S-acetyltransferase (rxn05349_c), EC 2.3.1.179, 2.3.1.180, 2.3.1.38
   Acetyl-CoA + ACP <=> CoA + Acetyl-ACP  (cytosol)
   Genes: 1597_._16_._peg_._2632 and 1597_._16_._peg_._2637

5. Acyl-[acyl-carrier-protein]:malonyl-[acyl-carrier-protein] C-acyltransferase (decarboxylating) (rxn05347_c), EC 2.3.1.179, 2.3.1.180, 2.3.1.41
   Malonyl-acyl-carrierprotein- + Acetyl-ACP => CO2 + Acetoacetyl-ACP + ACP  (cytosol)
   Genes: 1597_._16_._peg_._2632 and 1597_._16_._peg_._2637

6. hexanoyl-[acyl-carrier protein]:malonyl-[acyl-carrier-protein] C-acyltransferase (decarboxylating) (rxn05350_c), EC 2.3.1.179, 2.3.1.180, 2.3.1.41
   H+ + Hexanoyl-ACP + Malonyl-acyl-carrierprotein- => CO2 + 3-oxooctanoyl-acp + ACP  (cytosol)
   Genes: 1597_._16_._peg_._2632 and 1597_._16_._peg_._2637

7. Decanoyl-[acyl-carrier protein]:malonyl-[acyl-carrier-protein] C-acyltransferase (decarboxylating) (rxn05348_c), EC 2.3.1.179, 2.3.1.180, 2.3.1.41
   Decanoyl-ACP + Malonyl-acyl-carrierprotein- => CO2 + 3-oxododecanoyl-acp + ACP  (cytosol)
   Genes: 1597_._16_._peg_._2632 and 1597_._16_._peg_._2637

8. dodecanoyl-[acyl-carrier-protein]:malonyl-[acyl-carrier-protein] C-acyltransferase (decarboxylating) (rxn05345_c), EC 2.3.1.179, 2.3.1.180, 2.3.1.41
   Dodecanoyl-ACP + Malonyl-acyl-carrierprotein- => CO2 + 3-oxotetradecanoyl-acp + ACP  (cytosol)
   Genes: 1597_._16_._peg_._2632 and 1597_._16_._peg_._2637

9. Tetradecanoyl-[acyl-carrier protein]:malonyl-[acyl-carrier-protein] C-acyltransferase (decarboxylating) (rxn05344_c), EC 2.3.1.179, 2.3.1.180, 2.3.1.41
   Myristoyl-ACP + Malonyl-acyl-carrierprotein- => CO2 + 3-oxohexadecanoyl-acp + ACP  (cytosol)
   Genes: 1597_._16_._peg_._2632 and 1597_._16_._peg_._2637

10. Octanoyl-[acyl-carrier protein]:malonyl-[acyl-carrier-protein] C-acyltransferase (decarboxylating) (rxn05343_c), EC 2.3.1.179, 2.3.1.180, 2.3.1.41
   Octanoyl-ACP + Malonyl-acyl-carrierprotein- => CO2 + 3-oxodecanoyl-acp + ACP  (cytosol)
   Genes: 1597_._16_._peg_._2632 and 1597_._16_._peg_._2637

11. Palmitate:CoA ligase (AMP-forming) (rxn00947_c), EC 6.2.1.3
   ATP + CoA + Palmitate => PPi + AMP + H+ + Palmitoyl-CoA  (cytosol)
   Genes: 1597_._16_._peg_._1184

12. Acetyl-CoA:carbon-dioxide ligase (ADP-forming) (rxn00533_c), EC 6.4.1.2
   ATP + Acetyl-CoA + H2CO3 <=> ADP + Phosphate + H+ + Malonyl-CoA  (cytosol)
   Genes: 1597_._16_._peg_._1677

Genes: 1597_._16_._peg_._2632, 1597_._16_._peg_._2637, 1597_._16_._peg_._2635, 1597_._16_._peg_._1184, 1597_._16_._peg_._1677